unknown_taxon_SEED_model (freiburgermsu/CommScores): Ubiquinone and other terpenoid-quinone biosynthesis
Organism: an organism or community that the file does not name
17 reactions and 31 genes.
The model file names no subsystems; reactions are grouped by the subsystem or pathway that their identifiers have in BiGG, VMH, KEGG or MetaCyc, so a group may be only a fragment of its pathway.

1. L-Tyrosine:2-oxoglutarate aminotransferase, EC 2.6.1.1, 2.6.1.5, 2.6.1.57
   2-Oxoglutarate + L-Tyrosine <-> L-Glutamate + p-hydroxyphenylpyruvate  (cytosol)
   Genes: (EL_S16_assembly.RAST.CDS.452 or EL_S16_assembly.RAST.CDS.452_mRNA) or (EL_S16_assembly.RAST.CDS.1176 or EL_S16_assembly.RAST.CDS.1176_mRNA) or (EL_S16_assembly.RAST.CDS.4301 or EL_S16_assembly.RAST.CDS.4301_mRNA)

2. chorismate pyruvate-lyase (4-hydroxybenzoate-forming), EC 4.1.3.40
   Chorismate -> Pyruvate + 4-Hydroxybenzoate  (cytosol)
   Genes: EL_S16_assembly.RAST.CDS.1192 or EL_S16_assembly.RAST.CDS.1192_mRNA

3. solanesyl-diphosphate:4-hydroxybenzoate nonaprenyltransferase, EC 2.5.1.39
   4-Hydroxybenzoate + Solanesyl diphosphate -> PPi + H+ + Nonaprenyl-4-hydroxybenzoate  (cytosol)
   Genes: EL_S16_assembly.RAST.CDS.1191 or EL_S16_assembly.RAST.CDS.1191_mRNA

4. all trans octaprenyl diphosphate 4 hydroxybenzoate 3 octaprenyltransferase, EC 2.5.1.-, 2.5.1.39
   4-Hydroxybenzoate + Farnesylfarnesylgeraniol -> PPi + H+ + 3-Octaprenyl-4-hydroxybenzoate  (cytosol)
   Genes: EL_S16_assembly.RAST.CDS.1191 or EL_S16_assembly.RAST.CDS.1191_mRNA

5. 3 octaprenyl 4 hydroxybenzoate carboxy lyase, EC 4.1.1.-
   H+ + 3-Octaprenyl-4-hydroxybenzoate -> CO2 + 2-Octaprenylphenol  (cytosol)
   Genes: (EL_S16_assembly.RAST.CDS.3432 or EL_S16_assembly.RAST.CDS.3432_mRNA) or EL_S16_assembly.RAST.CDS.3432

6. rxn03394, EC 1.14.13.-
   NADPH + O2 + H+ + 2-Octaprenylphenol -> H2O + NADP + 2-Octaprenyl-6-hydroxyphenol  (cytosol)
   Genes: EL_S16_assembly.RAST.CDS.2621

7. S adenosyl L methionine 3 all trans octaprenylbenzene 1 2 diol 2 O methyltransferase, EC 2.1.1.222
   S-Adenosyl-L-methionine + 2-Octaprenyl-6-hydroxyphenol <-> S-Adenosyl-homocysteine + H+ + 2-Octaprenyl-6-methoxyphenol  (cytosol)
   Genes: EL_S16_assembly.RAST.CDS.1667 or EL_S16_assembly.RAST.CDS.1667

8. 3-demethylubiquinone-9 3-o-methyltransferase, EC 2.1.1.64
   S-Adenosyl-L-methionine + 2-Octaprenyl-3-methyl-5-hydroxy-6-methoxy-1,4-benzoquinone <-> S-Adenosyl-homocysteine + H+ + Ubiquinone-8  (cytosol)
   Genes: EL_S16_assembly.RAST.CDS.1667

9. rxn03396, EC 1.14.13.-
   NADPH + O2 + 2-Octaprenyl-6-methoxyphenol -> H2O + NADP + H+ + 2-Octaprenyl-6-methoxy-1,4-benzoquinone  (cytosol)
   Genes: EL_S16_assembly.RAST.CDS.2622 or EL_S16_assembly.RAST.CDS.2622_mRNA

10. rxn03397_c0, EC 2.1.1.201
   S-Adenosyl-L-methionine + 2-Octaprenyl-6-methoxy-1,4-benzoquinone -> S-Adenosyl-homocysteine + H+ + 2-Octaprenyl-3-methyl-6-methoxy-1,4-benzoquinone  (cytosol)
   Genes: EL_S16_assembly.RAST.CDS.3424

11. 2 Octaprenyl 3 methyl 6 methoxy 1 4 benzoquinone NADPH2 oxygen oxidoreductase, EC 1.14.13.-
   NADPH + O2 + H+ + 2-Octaprenyl-3-methyl-6-methoxy-1,4-benzoquinone -> H2O + NADP + 2-Octaprenyl-3-methyl-5-hydroxy-6-methoxy-1,4-benzoquinone  (cytosol)
   Genes: EL_S16_assembly.RAST.CDS.4052 or EL_S16_assembly.RAST.CDS.4052_mRNA

12. Chorismate hydroxymutase, EC 5.4.4.2, 5.4.99.6
   Chorismate <-> Isochorismate  (cytosol)
   Genes: EL_S16_assembly.RAST.CDS.1631 or EL_S16_assembly.RAST.CDS.3505 or (EL_S16_assembly.RAST.CDS.1631 or EL_S16_assembly.RAST.CDS.3505) or EL_S16_assembly.RAST.CDS.3505

13. 2 succinyl 5 enolpyruvyl 6 hydroxy 3 cyclohexene 1 carboxylate synthase, EC 2.2.1.9
   2-Oxoglutarate + H+ + Isochorismate -> CO2 + 2-Succinyl-5-enolpyruvyl-6-hydroxy-3-cyclohexene-1-carboxylate  (cytosol)
   Genes: EL_S16_assembly.RAST.CDS.1632 or EL_S16_assembly.RAST.CDS.1632_mRNA

14. 2-succinyl-6-hydroxy-2,4-cyclohexadiene-1-carboxylate synthase, EC 4.2.99.20
   2-Succinyl-5-enolpyruvyl-6-hydroxy-3-cyclohexene-1-carboxylate -> Pyruvate + SHCHC  (cytosol)
   Genes: EL_S16_assembly.RAST.CDS.1633 or EL_S16_assembly.RAST.CDS.1633_mRNA

15. 1R 6R 6 hydroxy 2 succinylcyclohexa 2 4 diene 1 carboxylate hydrolyase 2 succinylbenzoate forming, EC 4.2.1.113
   SHCHC -> H2O + Succinylbenzoate  (cytosol)
   Genes: EL_S16_assembly.RAST.CDS.1635 or EL_S16_assembly.RAST.CDS.1635_mRNA

16. O-Succinylbenzoate:CoA ligase (AMP-forming), EC 6.2.1.26
   ATP + CoA + Succinylbenzoate -> PPi + AMP + H+ + Succinylbenzoyl-CoA  (cytosol)
   Genes: EL_S16_assembly.RAST.CDS.1636 or EL_S16_assembly.RAST.CDS.1636_mRNA

17. 4 2 carboxyphenyl 4 oxobutanoyl CoA dehydratase cyclizing, EC 4.1.3.36
   H+ + Succinylbenzoyl-CoA -> H2O + 1,4-Dihydroxy-2-naphthoyl-CoA  (cytosol)
   Genes: EL_S16_assembly.RAST.CDS.1634 or EL_S16_assembly.RAST.CDS.1634_mRNA